Cell Envelope Biosynthesis in an organism or community that the file does not name
Subsystem of CS_bin_20_pep (JianfengLiu1/Biohydrogen_GEMs_iMeta), a genome-scale metabolic model of an organism or community that the file does not name. It holds 29 reactions and 9 genes.
The model file names no subsystems; reactions are grouped by the subsystem or pathway that their identifiers have in BiGG, VMH, KEGG or MetaCyc, so a group may be only a fragment of its pathway.

- 2 D-Alanine + ATP ⇌ ADP + D-Alanyl-D-alanine + H+ + Phosphate in the cytosol. D-alanine-D-alanine ligase (reversible) (EC 6.3.2.4), no gene assigned.
- D-Alanyl-D-alanine + ATP + UDP-N-acetylmuramoyl-L-alanyl-D-gamma-glutamyl-meso-2,6-diaminopimelate → ADP + H+ + Phosphate + UDP-N-acetylmuramoyl-L-alanyl-D-glutamyl-meso-2,6-diaminopimeloyl-D-alanyl-D-alanine in the cytosol. UDP-N-acetylmuramoyl-L-alanyl-D-glutamyl-meso-2,6-diaminopimeloyl-D-alanyl-D-alanine synthetase (EC 6.3.2.10), no gene assigned.
- Undecaprenyl phosphate + UDP-N-acetylmuramoyl-L-alanyl-D-glutamyl-meso-2,6-diaminopimeloyl-D-alanyl-D-alanine → Undecaprenyl-diphospho-N-acetylmuramoyl-L-alanyl-D-glutamyl-meso-2,6-diaminopimeloyl-D-alanyl-D-alanine + UMP in the cytosol. Phospho-N-acetylmuramoyl-pentapeptide-transferase (meso-2,6-diaminopimelate) (EC 2.7.8.13), no gene assigned.
- UDP-N-acetyl-D-glucosamine + Undecaprenyl-diphospho-N-acetylmuramoyl-L-alanyl-D-glutamyl-meso-2,6-diaminopimeloyl-D-alanyl-D-alanine → H+ + Undecaprenyl-diphospho-N-acetylmuramoyl-(N-acetylglucosamine)-L-ala-D-glu-meso-2,6-diaminopimeloyl-D-ala-D-ala + UDP in the cytosol. UDP-N-acetylglucosamine-N-acetylmuramyl-(pentapeptide)pyrophosphoryl-undecaprenol N-acetylglucosamine transferase (EC 2.4.1.227), no gene assigned.
- ATP [cytosol] + Coenzyme A [cytosol] + Decanoate (n-C10:0) [periplasm] + H+ [periplasm] → AMP [cytosol] + Decanoyl-CoA (n-C10:0CoA) [cytosol] + H+ [cytosol] + Diphosphate [cytosol]. Fatty-acid-CoA ligase (decanoate transport via vectoral Co-A coupling), encoded by CS_bin_20_GM000825.
- ATP [cytosol] + Coenzyme A [cytosol] + Dodecanoate (n-C12:0) [periplasm] + H+ [periplasm] → AMP [cytosol] + Dodecanoyl-CoA (n-C12:0CoA) [cytosol] + H+ [cytosol] + Diphosphate [cytosol]. Fatty-acid-CoA ligase (dodecanoate transport via vectoral Co-A coupling), encoded by CS_bin_20_GM000825.
- Dodecanoyl-CoA (n-C12:0CoA) + H2O → Coenzyme A + Dodecanoate (n-C12:0) + H+ in the cytosol. Fatty-acid-CoA thioesterase (dodecanoate) (EC 3.1.2.2), no gene assigned.
- ATP [cytosol] + Coenzyme A [cytosol] + H+ [periplasm] + Tetradecanoate (n-C14:0) [periplasm] → AMP [cytosol] + H+ [cytosol] + Diphosphate [cytosol] + Tetradecanoyl-CoA (n-C14:0CoA) [cytosol]. Fatty-acid-CoA ligase (tetradecanoate transport via vectoral Co-A coupling), encoded by CS_bin_20_GM000825.
- H2O + Tetradecanoyl-CoA (n-C14:0CoA) → Coenzyme A + H+ + Tetradecanoate (n-C14:0) in the cytosol. Fatty-acid-CoA thioesterase (tetradecanoate) (EC 3.1.2.2), no gene assigned.
- ATP [cytosol] + Coenzyme A [cytosol] + H+ [periplasm] + Tetradecenoate (n-C14:1) [periplasm] → AMP [cytosol] + H+ [cytosol] + Diphosphate [cytosol] + Tetradecenoyl-CoA (n-C14:1CoA) [cytosol]. Fatty-acid-CoA ligase (tetradecenoate transport via vectoral Co-A coupling), encoded by CS_bin_20_GM000825.
- ATP [cytosol] + Coenzyme A [cytosol] + H+ [periplasm] + Hexadecanoate (n-C16:0) [periplasm] → AMP [cytosol] + H+ [cytosol] + Palmitoyl-CoA (n-C16:0CoA) [cytosol] + Diphosphate [cytosol]. Fatty-acid-CoA ligase (hexadecanoate transport via vectoral Co-A coupling), encoded by CS_bin_20_GM000825.
- H2O + Palmitoyl-CoA (n-C16:0CoA) → Coenzyme A + H+ + Hexadecanoate (n-C16:0) in the cytosol. Fatty-acid-CoA thioesterase (hexadecanoate) (EC 3.1.2.2, 3.1.2.22), no gene assigned.
- ATP [cytosol] + Coenzyme A [cytosol] + H+ [periplasm] + Hexadecenoate (n-C16:1) [periplasm] → AMP [cytosol] + H+ [cytosol] + Hexadecenoyl-CoA (n-C16:1CoA) [cytosol] + Diphosphate [cytosol]. Fatty-acid-CoA ligase (hexadecenoate transport via vectoral Co-A coupling), encoded by CS_bin_20_GM000825.
- H2O + Hexadecenoyl-CoA (n-C16:1CoA) → Coenzyme A + H+ + Hexadecenoate (n-C16:1) in the cytosol. Fatty-acid-CoA thioesterase (hexadecenoate), no gene assigned.
- ATP [cytosol] + Coenzyme A [cytosol] + H+ [periplasm] + Octadecanoate (n-C18:0) [periplasm] → AMP [cytosol] + H+ [cytosol] + Diphosphate [cytosol] + Stearoyl-CoA (n-C18:0CoA) [cytosol]. Fatty-acid-CoA ligase (octadecanoate transport via vectoral Co-A coupling), encoded by CS_bin_20_GM000825.
- H2O + Stearoyl-CoA (n-C18:0CoA) → Coenzyme A + H+ + Octadecanoate (n-C18:0) in the cytosol. Fatty-acid-CoA thioesterase (octadecanoate) (EC 3.1.2.2), encoded by CS_bin_20_GM000426.
- ATP [cytosol] + Coenzyme A [cytosol] + H+ [periplasm] + Octadecenoate (n-C18:1) [periplasm] → AMP [cytosol] + H+ [cytosol] + Octadecenoyl-CoA (n-C18:1CoA) [cytosol] + Diphosphate [cytosol]. Fatty-acid-CoA ligase (octadecenoate transport via vectoral Co-A coupling), encoded by CS_bin_20_GM000825.
- H2O + Octadecenoyl-CoA (n-C18:1CoA) → Coenzyme A + H+ + Octadecenoate (n-C18:1) in the cytosol. Fatty-acid-CoA thioesterase (octadecenoate), no gene assigned.
- ATP [cytosol] + Coenzyme A [cytosol] + H+ [periplasm] + Hexanoate (n-C6:0) [periplasm] → AMP [cytosol] + H+ [cytosol] + Hexanoyl-CoA (n-C6:0CoA) [cytosol] + Diphosphate [cytosol]. Fatty-acid-CoA ligase (hexanoate transport via vectoral Co-A coupling), encoded by CS_bin_20_GM000825.
- ATP [cytosol] + Coenzyme A [cytosol] + H+ [periplasm] + Octanoate (n-C8:0) [periplasm] → AMP [cytosol] + H+ [cytosol] + Octanoyl-CoA (n-C8:0CoA) [cytosol] + Diphosphate [cytosol]. Fatty-acid-CoA ligase (octanoate transport via vectoral Co-A coupling), encoded by CS_bin_20_GM000825.
- Acetyl-CoA + D-Glucosamine 1-phosphate → N-Acetyl-D-glucosamine 1-phosphate + Coenzyme A + H+ in the cytosol. Glucosamine-1-phosphate N-acetyltransferase (EC 2.3.1.157, 2.3.1.4), encoded by CS_bin_20_GM001561 or CS_bin_20_GM001562.
- N-Acetyl-D-glucosamine 1-phosphate + H+ + UTP → Diphosphate + UDP-N-acetyl-D-glucosamine in the cytosol. UDP-N-acetylglucosamine diphosphorylase (EC 2.7.7.23), encoded by CS_bin_20_GM001561 or CS_bin_20_GM001562.
- D-Glucose 1-phosphate + H+ + UTP → Diphosphate + UDPglucose in the cytosol. UTP-glucose-1-phosphate uridylyltransferase (irreversible) (EC 2.7.7.64, 2.7.7.9), encoded by CS_bin_20_GM000326.
- D-Fructose 6-phosphate + L-Glutamine → D-Glucosamine 6-phosphate + L-Glutamate in the cytosol. Glutamine-fructose-6-phosphate transaminase (EC 2.6.1.16), encoded by CS_bin_20_GM001560.
- D-Glucosamine 1-phosphate ⇌ D-Glucosamine 6-phosphate in the cytosol. Phosphoglucosamine mutase (EC 5.4.2.10), encoded by CS_bin_20_GM001563.
- H+ + Nicotinamide adenine dinucleotide phosphate - reduced + UDP-N-acetyl-3-O-(1-carboxyvinyl)-D-glucosamine → Nicotinamide adenine dinucleotide phosphate + UDP-N-acetylmuramate in the cytosol. UDP-N-acetylenolpyruvoylglucosamine reductase (EC 1.3.1.98), no gene assigned.
- H2O + Undecaprenyl diphosphate → H+ + Phosphate + Undecaprenyl phosphate in the cytosol. Undecaprenyl-diphosphatase, no gene assigned.
- GDP-D-mannose + H2O → GMP + 2 H+ + D-Mannose 1-phosphate in the cytosol. GDP-mannose phyrophosphatase (EC 3.6.1.-, 3.6.1.21), no gene assigned.
- GDP + H+ + D-Mannose 1-phosphate → GDP-D-mannose + Phosphate in the cytosol. Mannose-1-phosphate guanylyltransferase (GDP) (EC 2.7.7.22), encoded by CS_bin_20_GM000850 or CS_bin_20_GM001693.

Genes: CS_bin_20_GM000426, CS_bin_20_GM000825, CS_bin_20_GM001561, CS_bin_20_GM001562, CS_bin_20_GM000326, CS_bin_20_GM001560, CS_bin_20_GM000850, CS_bin_20_GM001693, CS_bin_20_GM001563